Nucleotide excision repair - Stutzerimonas stutzeri DSM 10701
KEGG pathway psj03420
Organism: Stutzerimonas stutzeri DSM 10701 (Prokaryotes > Bacteria > other Gammaproteobacteria > Stutzerimonas)
Projected from a reference pathway through KEGG orthologs, so not all of it need apply to this organism.
Class: Genetic Information Processing > Replication and repair

[Genes]
PSJM300_12560: transcription-repair coupling factor [K03723; EC 5.6.2.4]
uvrA (PSJM300_16785): excinuclease ABC subunit A [K03701]
PSJM300_07905: excinuclease ABC subunit B [K03702]
uvrC (PSJM300_10135): excinuclease ABC subunit C [K03703]
uvrD (PSJM300_01185): DNA-dependent helicase II [K03657; EC 5.6.2.4]
PSJM300_00690: DNA polymerase I [K02335; EC 2.7.7.7]
ligB (PSJM300_01765): NAD-dependent DNA ligase LigB [K01972; EC 6.5.1.2]
ligA (PSJM300_08770): NAD-dependent DNA ligase LigA [K01972; EC 6.5.1.2]
PSJM300_10040: rad3-related DNA helicase [K10844; EC 5.6.2.3]
